One subsystem of Path2Models BMID000000141835, a genome-scale metabolic model of Gallibacterium anatis (strain UMN179): 2 reactions and 3 genes.
The model assigns no subsystems; reactions are grouped by the KEGG pathway of their KEGG reaction, so a group may be only a fragment of its pathway. Arrows are two-way because the pipeline did not curate directions.

1. ATP:D-glucose 6-phosphotransferase, EC 2.7.1.1, 2.7.1.2
   H(+) + beta-D-glucose 6-phosphate(2-) + ADP ⇌ ATP + D-glucopyranose  (intracellular)
   Genes: UMN179_00932

2. FMNH2:NADP+ oxidoreductase, EC 1.5.1.-, 1.5.1.29, 1.5.1.38, 1.5.1.39
   2 H(+) + flavin mononucleotide + NADPH ⇌ FMNH2 + NADP(+)  (intracellular)
   Genes: MetaCyc_GHKG_1515_MONOMER or MetaCyc_GHKG_1035_MONOMER

Subsystem: Butirosin and neomycin biosynthesis